Folate biosynthesis in Yarrowia lipolytica
Subsystem of v4.1.2 (Halion1/dFBA-Y.lipo), a genome-scale metabolic model of Yarrowia lipolytica. It holds 12 reactions and 8 genes.

- chorismate + L-glutamine => 4-amino-4-deoxychorismate + L-glutamate in the cytoplasm. 4-amino-4-deoxychorismate synthase (EC 2.6.1.85), encoded by YALI0A05379g. Reaction included due to orthology with S. cerevisiae gene, added by getModelFromHomology
- 7,8-dihydropteroate + ATP + L-glutamate => ADP + dihydrofolic acid + H+ + phosphate in the cytoplasm. dihydrofolate synthase (EC 6.3.2.12), encoded by YALI0A10032g. PMID 11731153. Reaction included due to orthology with S. cerevisiae gene, added by getModelFromHomology
- dihydrofolic acid + H+ + NADPH => NADP(+) + THF in the cytoplasm. dihydrofolate reductase (EC 1.5.1.3), encoded by YALI0C12771g. Reaction included due to orthology with S. cerevisiae gene, added by getModelFromHomology
- ATP + L-glutamate + THF <=> 5,6,7,8-tetrahydrofolyl-L-glutamic acid + ADP + H+ + phosphate in the cytoplasm. tetrahydrofolate:L-glutamate gamma-ligase (ADP-forming) (EC 6.3.2.17), encoded by YALI0A10032g or YALI0E24497g. PMID 10799479, 21190580.
- dihydrofolic acid + H+ + NADPH => NADP(+) + THF in the mitochondrion. dihydrofolate reductase (EC 1.5.1.3), encoded by YALI0C12771g. Reaction included due to orthology with S. cerevisiae gene, added by getModelFromHomology
- 7,8-dihydroneopterin => 2-amino-6-(hydroxymethyl)-7,8-dihydropteridin-4-ol + glycolaldehyde in the mitochondrion. dihydroneopterin aldolase (EC 2.5.1.15, 2.7.6.3, 4.1.2.25), encoded by YALI0A02541g. Reaction included due to orthology with S. cerevisiae gene, added by getModelFromHomology
- 2-amino-6-(hydroxymethyl)-7,8-dihydropteridin-4-ol + ATP => (2-amino-4-hydroxy-7,8-dihydropteridin-6-yl)methyl trihydrogen diphosphate + AMP + H+ in the mitochondrion. 2-amino-4-hydroxy-6-hydroxymethyldihydropteridine diphosphokinase (EC 2.5.1.15, 2.7.6.3, 4.1.2.25), encoded by YALI0A02541g. Reaction included due to orthology with S. cerevisiae gene, added by getModelFromHomology
- (2-amino-4-hydroxy-7,8-dihydropteridin-6-yl)methyl trihydrogen diphosphate + 4-aminobenzoate => 7,8-dihydropteroate + diphosphate in the mitochondrion. dihydropteroate synthase (EC 2.5.1.15, 2.7.6.3, 4.1.2.25), encoded by YALI0A02541g. Reaction included due to orthology with S. cerevisiae gene, added by getModelFromHomology
- 2-amino-6-(hydroxymethyl)-7,8-dihydropteridin-4-ol + 4-aminobenzoate => 7,8-dihydropteroate + H2O in the mitochondrion. dihydropteroate synthase (EC 2.5.1.15, 2.7.6.3, 4.1.2.25), encoded by YALI0A02541g. Reaction included due to orthology with S. cerevisiae gene, added by getModelFromHomology
- GTP + H2O => 7,8-dihydroneopterin 3'-triphosphate + formate + H+ in the cytoplasm. GTP cyclohydrolase I (EC 3.5.4.16), encoded by YALI0A10310g. Reaction included due to orthology and bidirectional BLAST with S. cerevisiae gene, added by getModelFromHomology
- 7,8-dihydroneopterin 3'-triphosphate + 3 H2O => 7,8-dihydroneopterin + 2 H+ + 3 phosphate in the cytoplasm. alkaline phosphatase (dihydroneopterin) (EC 3.1.3.1, 3.1.3.54, 3.1.7.6), encoded by YALI0F16709g. Reaction included due to orthology and bidirectional BLAST with S. cerevisiae gene, added by getModelFromHomology
- GTP + 3 H2O => 2,5-diamino-4-hydroxy-6-(5-phosphoribosylamino)pyrimidine + diphosphate + formate + 2 H+ in the cytoplasm. GTP cyclohydrolase II (EC 3.5.4.25), encoded by YALI0E02288g. Reaction included due to orthology and bidirectional BLAST with S. cerevisiae gene, added by getModelFromHomology